KBase model GCF_000007125.1: Carotenoid biosynthesis
Organism: Brucella melitensis bv. 1 str. 16M
3 reactions and 1 gene.
The model file names no subsystems; reactions are grouped by the subsystem or pathway that their identifiers have in BiGG, VMH, KEGG or MetaCyc, so a group may be only a fragment of its pathway.

reaction | equation | compartment | EC | gene rule | PMID
rxn01489_c0: Geranylgeranyl-diphosphate:geranylgeranyl-diphosphate geranylgeranyltransferase | 2 Geranylgeranyl diphosphate → PPi + H+ + Prephytoene diphosphate | cytosol | 2.5.1.32, 2.5.1.99 | BME_RS05380 | -
rxn02945_c0: prephytoene diphosphate:geranylgeranyl-diphosphate geranylgeranyltransferase | Prephytoene diphosphate → PPi + H+ + 15-cis-Phytoene | cytosol | 2.5.1.32 | BME_RS05380 | -
rxn05031_c0: prephytoene diphosphate:geranylgeranyl-diphosphate geranylgeranyltransferase | Prephytoene diphosphate → PPi + H+ + Phytoene | cytosol | 2.5.1.32 | BME_RS05380 | -